Pathway: Benzoate degradation - Arthrobacter sp. QXT-31
KEGG pathway arq00362
Organism: Arthrobacter sp. QXT-31 (Prokaryotes > Bacteria > Actinomycetota > Arthrobacter)
Derived from the reference map by orthology, which does not show that the pathway is active here.
Class: Metabolism > Xenobiotics biodegradation and metabolism

Reactions
* 2-Hydroxycyclohexane-1-carbonyl-CoA => 2-Oxocyclohexane-1-carbonyl-CoA. 2-Hydroxycyclohexane-1-carbonyl-CoA + NAD+ <=> 2-Oxocyclohexane-1-carbonyl-CoA + NADH + H+ (R05582, EC 1.1.1.-). Catalysed by 2-hydroxycyclohexanecarboxyl-CoA dehydrogenase: BWQ92_09910, BWQ92_05820.
* 2-Oxo-2,3-dihydrofuran-5-acetate => 3-Oxoadipate. 2-Oxo-2,3-dihydrofuran-5-acetate + H2O <=> 3-Oxoadipate (R02991, EC 3.1.1.24). Catalysed by 3-oxoadipate enol-lactonase: BWQ92_10795.
* Cyclohexane-1-carboxylate => trans-4-Hydroxycyclohexanecarboxylate. Cyclohexane-1-carboxylate + 2 Reduced ferredoxin + Oxygen + 2 H+ <=> trans-4-Hydroxycyclohexanecarboxylate + 2 Oxidized ferredoxin + H2O (R13327, EC 1.14.15.40). Catalysed by 3-phenylpropionate/trans-cinnamate dioxygenase ferredoxin reductase component: BWQ92_17755, BWQ92_03605; ferredoxin, 2Fe-2S: BWQ92_20445.
* 4-Oxocyclohexanecarboxylate => 4-Oxocyclohex-2-ene-1-carboxylate. 4-Oxocyclohexanecarboxylate + Oxygen <=> 4-Oxocyclohex-2-ene-1-carboxylate + Hydrogen peroxide (R13285, EC 1.17.3.5). Catalysed by 4-oxocyclohexanecarboxylate 2-dehydrogenase: BWQ92_20415.
* Catechol => 2-Hydroxymuconate semialdehyde. Catechol + Oxygen <=> 2-Hydroxymuconate semialdehyde (R00816, EC 1.13.11.2). Catalysed by catechol 2,3-dioxygenase: BWQ92_19100.
* 2-Hydroxy-2,4-pentadienoate => 4-Hydroxy-2-oxopentanoate. 2-Hydroxy-2,4-pentadienoate + H2O <=> 4-Hydroxy-2-oxopentanoate (R02601, EC 4.2.1.80). Catalysed by 2-keto-4-pentenoate hydratase: BWQ92_10680.
* 2-Hydroxymuconate <=> gamma-Oxalocrotonate (R03966, EC 5.3.2.6). Catalysed by 4-oxalocrotonate tautomerase: BWQ92_12915.
* 3-Oxoadipate => 3-Oxoadipyl-CoA. Succinyl-CoA + 3-Oxoadipate <=> Succinate + 3-Oxoadipyl-CoA (R02990, EC 2.8.3.6). Catalysed by 3-oxoadipate CoA-transferase, alpha subunit: BWQ92_10810; 3-oxoadipate CoA-transferase, beta subunit: BWQ92_10815.
* 3,4-Dihydroxybenzoate => 3-Carboxy-cis,cis-muconate. 3,4-Dihydroxybenzoate + Oxygen <=> 3-Carboxy-cis,cis-muconate (R01631, EC 1.13.11.3). Catalysed by protocatechuate 3,4-dioxygenase, alpha subunit: BWQ92_10785; protocatechuate 3,4-dioxygenase, beta subunit: BWQ92_10780.
* 3-Carboxy-cis,cis-muconate => 2-Carboxy-2,5-dihydro-5-oxofuran-2-acetate. 2-Carboxy-2,5-dihydro-5-oxofuran-2-acetate <=> 3-Carboxy-cis,cis-muconate (R03307, EC 5.5.1.2). Catalysed by 3-carboxy-cis,cis-muconate cycloisomerase: BWQ92_10790.
* 2-Carboxy-2,5-dihydro-5-oxofuran-2-acetate <=> 2-Oxo-2,3-dihydrofuran-5-acetate. 2-Carboxy-2,5-dihydro-5-oxofuran-2-acetate <=> 2-Oxo-2,3-dihydrofuran-5-acetate + CO2 (R03470, EC 4.1.1.44). Catalysed by 4-carboxymuconolactone decarboxylase: BWQ92_00550, BWQ92_10800.
* Parapyruvate => Pyruvate. Parapyruvate <=> 2 Pyruvate (R00008, EC 4.1.3.17). Catalysed by 4-hydroxy-4-methyl-2-oxoglutarate aldolase: BWQ92_13275.
* 4-Hydroxybenzoate <=> 3,4-Dihydroxybenzoate. 4-Hydroxybenzoate + Oxygen + NADPH + H+ <=> 3,4-Dihydroxybenzoate + NADP+ + H2O (R01298, EC 1.14.13.2). Catalysed by p-hydroxybenzoate 3-monooxygenase: BWQ92_10970.
* Glutaryl-CoA => Crotonoyl-CoA. Glutaryl-CoA + Electron-transferring flavoprotein <=> Crotonoyl-CoA + Reduced electron-transferring flavoprotein + CO2 (R02488, EC 1.3.8.6). Catalysed by glutaryl-CoA dehydrogenase: BWQ92_07180, BWQ92_16160, BWQ92_03145, BWQ92_07750.
* Crotonoyl-CoA => (S)-3-Hydroxybutanoyl-CoA. (S)-3-Hydroxybutanoyl-CoA <=> Crotonoyl-CoA + H2O (R03026, EC 4.2.1.17). Catalysed by enoyl-CoA hydratase: BWQ92_07790.
* (S)-3-Hydroxybutanoyl-CoA => Acetoacetyl-CoA. (S)-3-Hydroxybutanoyl-CoA + NADP+ <=> Acetoacetyl-CoA + NADPH + H+ (R01976, EC 1.1.1.157). Catalysed by 3-hydroxybutyryl-CoA dehydrogenase: BWQ92_09290, BWQ92_14565, BWQ92_05650.
* Acetoacetyl-CoA => Acetyl-CoA. 2 Acetyl-CoA <=> CoA + Acetoacetyl-CoA (R00238, EC 2.3.1.9). Catalysed by acetyl-CoA C-acetyltransferase: BWQ92_21230, BWQ92_21735, BWQ92_16465, BWQ92_04000.
* 3-Hydroxybenzoate => 2,5-Dihydroxybenzoate. 3-Hydroxybenzoate + Oxygen + NADH + H+ <=> 2,5-Dihydroxybenzoate + NAD+ + H2O (R02589, EC 1.14.13.24). Catalysed by 3-hydroxybenzoate 6-monooxygenase: BWQ92_22040.
* 4-Carboxy-4-hydroxy-2-oxoadipate <=> Oxaloacetate + Pyruvate (R00350, EC 4.1.3.17). Catalysed by 4-hydroxy-4-methyl-2-oxoglutarate aldolase: BWQ92_13275.
* 3-Sulfocatechol => 2-Hydroxymuconate. 3-Sulfocatechol + Oxygen + H2O <=> 2-Hydroxymuconate + Sulfite (R07795, EC 1.13.11.2). Catalysed by catechol 2,3-dioxygenase: BWQ92_19100.
